# Biosynthesis of secondary metabolites - Ralstonia pickettii DTP0602 (part 2 of 3)
KEGG pathway rpj01110
Organism: Ralstonia pickettii DTP0602 (Prokaryotes > Bacteria > Betaproteobacteria > Ralstonia)
Derived from the reference map by orthology, which does not show that the pathway is active here.

C5 isoprenoid biosynthesis, non-mevalonate pathway (module M00096, partly present):
1) D-Glyceraldehyde 3-phosphate + Pyruvate <=> 1-Deoxy-D-xylulose 5-phosphate. Pyruvate + D-Glyceraldehyde 3-phosphate <=> 1-Deoxy-D-xylulose 5-phosphate + CO2 (R05636, EC 2.2.1.7). Catalysed by 1-deoxy-D-xylulose-5-phosphate synthase: N234_15470.
2) 1-Deoxy-D-xylulose 5-phosphate <=> 2-C-Methyl-D-erythritol 4-phosphate. 2-C-Methyl-D-erythritol 4-phosphate + NADP+ <=> 1-Deoxy-D-xylulose 5-phosphate + NADPH + H+ (R05688, EC 1.1.1.267). Catalysed by 1-deoxy-D-xylulose-5-phosphate reductoisomerase: N234_11430.
3) 2-C-Methyl-D-erythritol 4-phosphate <=> 4-(Cytidine 5'-diphospho)-2-C-methyl-D-erythritol. 2-C-Methyl-D-erythritol 4-phosphate + CTP <=> 4-(Cytidine 5'-diphospho)-2-C-methyl-D-erythritol + Diphosphate (R05633, EC 2.7.7.60). Catalysed by 2-C-methyl-D-erythritol 4-phosphate cytidylyltransferase: N234_07265.
4) 4-(Cytidine 5'-diphospho)-2-C-methyl-D-erythritol <=> 2-Phospho-4-(cytidine 5'-diphospho)-2-C-methyl-D-erythritol. 4-(Cytidine 5'-diphospho)-2-C-methyl-D-erythritol + ATP <=> 2-Phospho-4-(cytidine 5'-diphospho)-2-C-methyl-D-erythritol + ADP (R05634, EC 2.7.1.148). Catalysed by 4-diphosphocytidyl-2-C-methyl-D-erythritol kinase: ipk (N234_01745).
5) 2-Phospho-4-(cytidine 5'-diphospho)-2-C-methyl-D-erythritol <=> 2-C-Methyl-D-erythritol 2,4-cyclodiphosphate. 2-Phospho-4-(cytidine 5'-diphospho)-2-C-methyl-D-erythritol <=> 2-C-Methyl-D-erythritol 2,4-cyclodiphosphate + CMP (R05637, EC 4.6.1.12). Catalysed by 2-C-methyl-D-erythritol 2,4-cyclodiphosphate synthase: N234_07270.
6) 2-C-Methyl-D-erythritol 2,4-cyclodiphosphate <=> 1-Hydroxy-2-methyl-2-butenyl 4-diphosphate. 2-C-Methyl-D-erythritol 2,4-cyclodiphosphate + 2 Reduced ferredoxin <=> 1-Hydroxy-2-methyl-2-butenyl 4-diphosphate + H2O + 2 Oxidized ferredoxin (R08689, EC 1.17.7.1). Catalysed by (E)-4-hydroxy-3-methylbut-2-enyl-diphosphate synthase: ispG (N234_13675). Alternatively: 1-Hydroxy-2-methyl-2-butenyl 4-diphosphate + H2O + Oxidized flavodoxin <=> 2-C-Methyl-D-erythritol 2,4-cyclodiphosphate + Reduced flavodoxin (R10859, EC 1.17.7.3). Catalysed by (E)-4-hydroxy-3-methylbut-2-enyl-diphosphate synthase: ispG.
7) 1-Hydroxy-2-methyl-2-butenyl 4-diphosphate <=> Isopentenyl diphosphate. 1-Hydroxy-2-methyl-2-butenyl 4-diphosphate + 2 Reduced ferredoxin + 2 H+ <=> Isopentenyl diphosphate + 2 Oxidized ferredoxin + H2O (R05884, EC 1.17.7.4). Catalysed by 4-hydroxy-3-methylbut-2-en-1-yl diphosphate reductase: N234_17305, N234_32365.
8) Isopentenyl diphosphate <=> Dimethylallyl diphosphate. Reaction R01123. No gene is listed for this step.

Lysine biosynthesis, DAP aminotransferase pathway, aspartate => lysine (module M00527, partly present):
1) L-Aspartate <=> 4-Phospho-L-aspartate. Reaction R00480 (N234_05780), as in step 1 of module M00018.
2) 4-Phospho-L-aspartate <=> L-Aspartate 4-semialdehyde. Reaction R02291 (N234_14850), as in step 2 of module M00018.
3) L-Aspartate 4-semialdehyde <=> (2S,4S)-4-Hydroxy-2,3,4,5-tetrahydrodipicolinate. L-Aspartate 4-semialdehyde + Pyruvate <=> (2S,4S)-4-Hydroxy-2,3,4,5-tetrahydrodipicolinate + H2O (R10147, EC 4.3.3.7). Catalysed by 4-hydroxy-tetrahydrodipicolinate synthase: N234_05675, N234_30410, N234_30620, N234_36650, N234_37430.
4) (2S,4S)-4-Hydroxy-2,3,4,5-tetrahydrodipicolinate <=> 2,3,4,5-Tetrahydrodipicolinate. 2,3,4,5-Tetrahydrodipicolinate + NAD+ + H2O <=> (2S,4S)-4-Hydroxy-2,3,4,5-tetrahydrodipicolinate + NADH + H+ (R04198, EC 1.17.1.8). Catalysed by 4-hydroxy-tetrahydrodipicolinate reductase: N234_17860, N234_18930. Alternatively: 2,3,4,5-Tetrahydrodipicolinate + NADP+ + H2O <=> (2S,4S)-4-Hydroxy-2,3,4,5-tetrahydrodipicolinate + NADPH + H+ (R04199, EC 1.17.1.8). Catalysed by 4-hydroxy-tetrahydrodipicolinate reductase: N234_17860, N234_18930.
5) 2,3,4,5-Tetrahydrodipicolinate <=> LL-2,6-Diaminoheptanedioate. Reaction R07613. No gene is listed for this step.
6) LL-2,6-Diaminoheptanedioate <=> meso-2,6-Diaminoheptanedioate (R02735, EC 5.1.1.7). Catalysed by diaminopimelate epimerase: N234_00920.
7) meso-2,6-Diaminoheptanedioate <=> L-Lysine. meso-2,6-Diaminoheptanedioate <=> L-Lysine + CO2 (R00451, EC 4.1.1.20). Catalysed by diaminopimelate decarboxylase: N234_19325.

Trehalose biosynthesis, D-glucose-1P => trehalose (module M00565, partly present):
1) D-Glucose 1-phosphate <=> ADP-glucose. Reaction R00948. No gene is listed for this step.
2) ADP-glucose <=> Amylose. Reaction R02421. No gene is listed for this step.
3) Amylose <=> Starch (R02110, EC 2.4.1.18). Catalysed by 1,4-alpha-glucan branching enzyme: N234_29600.
4) Starch <=> Maltodextrin. Starch + n H2O <=> (n+1) Maltodextrin (R11261, EC 3.2.1.68). Catalysed by isoamylase: N234_29605.
5) Maltodextrin <=> 1-alpha-D-[(1->4)-alpha-D-Glucosyl](n-1)-alpha-D-glucopyranoside (R01824, EC 5.4.99.15). Catalysed by (1->4)-alpha-D-glucan 1-alpha-D-glucosylmutase: N234_29625.
6) 1-alpha-D-[(1->4)-alpha-D-Glucosyl](n-1)-alpha-D-glucopyranoside <=> alpha,alpha-Trehalose. 1-alpha-D-[(1->4)-alpha-D-Glucosyl](n-1)-alpha-D-glucopyranoside + H2O <=> alpha,alpha-Trehalose + Maltodextrin (R11256, EC 3.2.1.141). Catalysed by maltooligosyltrehalose trehalohydrolase: N234_29620.

C10-C20 isoprenoid biosynthesis, bacteria (module M00364, partly present):
1) Dimethylallyl diphosphate + Isopentenyl diphosphate <=> Geranyl diphosphate. Dimethylallyl diphosphate + Isopentenyl diphosphate <=> Diphosphate + Geranyl diphosphate (R01658, EC 2.5.1.1). Catalysed by farnesyl diphosphate synthase: N234_15475.
2) Geranyl diphosphate + Isopentenyl diphosphate <=> trans,trans-Farnesyl diphosphate. Geranyl diphosphate + Isopentenyl diphosphate <=> Diphosphate + trans,trans-Farnesyl diphosphate (R02003, EC 2.5.1.10). Catalysed by farnesyl diphosphate synthase: N234_15475.
3) trans,trans-Farnesyl diphosphate + Isopentenyl diphosphate <=> Geranylgeranyl diphosphate. Reaction R02061. No gene is listed for this step.

Further reactions:
* trans,trans-Farnesyl diphosphate <=> Presqualene diphosphate. 2 trans,trans-Farnesyl diphosphate <=> Diphosphate + Presqualene diphosphate (R00702, EC 2.5.1.21). Catalysed by farnesyl-diphosphate farnesyltransferase: N234_21900.
* Presqualene diphosphate <=> Squalene. Presqualene diphosphate + NADPH + H+ <=> Diphosphate + Squalene + NADP+ (R02872, EC 2.5.1.21). Catalysed by farnesyl-diphosphate farnesyltransferase: N234_21900.
* 3-Oxo-OPC8-CoA <=> OPC6-CoA. OPC6-CoA + Acetyl-CoA <=> CoA + 3-Oxo-OPC8-CoA (R07891, EC 2.3.1.16). Catalysed by acetyl-CoA acyltransferase: N234_07620, N234_24635, N234_02240, N234_10955.
* 3-Oxo-OPC6-CoA <=> OPC4-CoA. OPC4-CoA + Acetyl-CoA <=> CoA + 3-Oxo-OPC6-CoA (R07895, EC 2.3.1.16). Catalysed by acetyl-CoA acyltransferase: N234_07620, N234_24635, N234_02240, N234_10955.
* 3-Oxo-OPC4-CoA <=> (+)-7-Isojasmonic acid CoA. (+)-7-Isojasmonic acid CoA + Acetyl-CoA <=> CoA + 3-Oxo-OPC4-CoA (R07899, EC 2.3.1.16). Catalysed by acetyl-CoA acyltransferase: N234_07620, N234_24635, N234_02240, N234_10955.
* Geranylgeranyl diphosphate <=> Prephytoene diphosphate. 2 Geranylgeranyl diphosphate <=> Diphosphate + Prephytoene diphosphate (R02065, EC 2.5.1.32). Catalysed by 15-cis-phytoene synthase: N234_07310.
* Prephytoene diphosphate <=> 15-cis-Phytoene. Prephytoene diphosphate <=> Diphosphate + 15-cis-Phytoene (R04218, EC 2.5.1.32). Catalysed by 15-cis-phytoene synthase: N234_07310.
* Acetyl-CoA <=> Acetoacetyl-CoA. 2 Acetyl-CoA <=> CoA + Acetoacetyl-CoA (R00238, EC 2.3.1.16, 2.3.1.9). Catalysed by acetyl-CoA C-acetyltransferase: N234_00640, N234_06460, N234_07185, N234_07210, N234_07620, N234_09290, N234_23455, N234_23490, N234_24635, N234_27995, N234_35750, N234_36935, N234_37220; acetyl-CoA acyltransferase: N234_07620, N234_24635, N234_02240, N234_10955.
* trans-Anhydromevalonate 5-phosphate <=> Isopentenyl phosphate. trans-Anhydromevalonate 5-phosphate <=> Isopentenyl phosphate + CO2 (R12895, EC 4.1.1.126). Catalysed by flavin prenyltransferase: N234_18905.
* 5-Methylphenazine-1-carboxylate <=> Pyocyanine. 5-Methylphenazine-1-carboxylate + NADH + Oxygen <=> Pyocyanine + NAD+ + CO2 + H2O (R11346, EC 1.14.13.218). Catalysed by 5-methylphenazine-1-carboxylate 1-monooxygenase: N234_02860.
* Demethylmenaquinol <=> Menaquinol. Demethylmenaquinol + S-Adenosyl-L-methionine <=> Menaquinol + S-Adenosyl-L-homocysteine (R09736, EC 2.1.1.163). Catalysed by demethylmenaquinone methyltransferase / 2-methoxy-6-polyprenyl-1,4-benzoquinol methylase: ubiE.
* D-Fructose 6-phosphate <=> D-Mannose 6-phosphate. D-Mannose 6-phosphate <=> D-Fructose 6-phosphate (R00772, EC 5.3.1.8). Catalysed by mannose-1-phosphate guanylyltransferase / mannose-6-phosphate isomerase: N234_08235.
* D-Mannose 6-phosphate <=> D-Mannose 1-phosphate (R01818, EC 5.4.2.8). Catalysed by phosphomannomutase / phosphoglucomutase: N234_16540.
* D-Mannose 1-phosphate <=> GDP-mannose. GTP + D-Mannose 1-phosphate <=> Diphosphate + GDP-mannose (R00885, EC 2.7.7.13). Catalysed by mannose-1-phosphate guanylyltransferase / mannose-6-phosphate isomerase: N234_08235.
* L-Galactose <=> L-Galactono-1,4-lactone. L-Galactose + NAD+ <=> L-Galactono-1,4-lactone + NADH + H+ (R07675, EC 1.1.1.122). Catalysed by D-threo-aldose 1-dehydrogenase: N234_22665.
* Uroporphyrinogen III <=> Precorrin 2. 2 S-Adenosyl-L-methionine + Uroporphyrinogen III <=> 2 S-Adenosyl-L-homocysteine + Precorrin 2 (R03194, EC 2.1.1.107). Catalysed by uroporphyrin-III C-methyltransferase: N234_17065, N234_32875; uroporphyrinogen III methyltransferase / synthase: N234_16740.
* Anthranilate <=> Anthraniloyl-CoA. ATP + Anthranilate + CoA <=> AMP + Diphosphate + Anthraniloyl-CoA (R00982, EC 6.2.1.32). Catalysed by 2-aminobenzoate-CoA ligase: N234_14070.
* Anthraniloyl-CoA <=> 2-Methylquinolin-4-ol. Anthraniloyl-CoA + 2 Malonyl-CoA <=> 2-Methylquinolin-4-ol + 3 CO2 + 3 CoA (R12049, EC 2.3.1.-). Catalysed by acyl carrier protein: N234_08605, acpP (N234_14600), N234_29955, N234_34030, N234_34035.
* Indoleglycerol phosphate <=> Indole. Indoleglycerol phosphate <=> Indole + D-Glyceraldehyde 3-phosphate (R02340, EC 4.2.1.20). Catalysed by tryptophan synthase alpha chain: trpA; tryptophan synthase beta chain: N234_14830.
* L-Methionine <=> S-Adenosyl-L-methionine. Orthophosphate + Diphosphate + S-Adenosyl-L-methionine <=> ATP + L-Methionine + H2O (R00177, EC 2.5.1.6). Catalysed by S-adenosylmethionine synthetase: N234_00935, N234_08915.
* L-4-Hydroxyphenylglycine + L-Arginine + L-Serine <=> Nocardicin G. 5 ATP + 3 L-4-Hydroxyphenylglycine + L-Arginine + L-Serine + H2O <=> 5 AMP + 5 Diphosphate + Nocardicin G + L-4-Hydroxyphenylglycyl-L-arginine (R10880). Catalysed by MbtH protein: N234_30110.
* Phosphoenolpyruvate <=> 3-Phosphonopyruvate (R00661, EC 5.4.2.9). Catalysed by phosphoenolpyruvate phosphomutase: N234_04640.
* 3-Phosphonopyruvate <=> Phosphonoacetaldehyde. 3-Phosphonopyruvate <=> Phosphonoacetaldehyde + CO2 (R04053, EC 4.1.1.82). Catalysed by phosphonopyruvate decarboxylase: N234_04635.
* N6-Hydroxy-L-lysine <=> N6-Acetyl-N6-hydroxy-L-lysine. Acetyl-CoA + N6-Hydroxy-L-lysine <=> CoA + N6-Acetyl-N6-hydroxy-L-lysine (R03168, EC 2.3.1.102). Catalysed by acetyl CoA:N6-hydroxylysine acetyl transferase: N234_30065.
* Prephenate <=> L-Arogenate. Oxaloacetate + L-Arogenate <=> L-Aspartate + Prephenate (R01731, EC 2.6.1.57). Catalysed by aromatic-amino-acid transaminase: N234_05415, N234_26435.
* Siroheme <=> 12,18-Didecarboxysiroheme. Siroheme <=> 12,18-Didecarboxysiroheme + 2 CO2 (R12000, EC 4.1.1.111). Catalysed by siroheme decarboxylase: N234_32850, N234_32855, N234_32860.
* L-Arogenate <=> L-Phenylalanine. L-Arogenate <=> L-Phenylalanine + H2O + CO2 (R00691, EC 4.2.1.51, 4.2.1.91). Catalysed by cyclohexadienyl dehydratase: N234_12475; chorismate mutase / prephenate dehydratase: N234_04005.
* 3-Dehydroshikimate <=> 3,4-Dihydroxybenzoate. 3-Dehydroshikimate <=> 3,4-Dihydroxybenzoate + H2O (R01627, EC 4.2.1.118). Catalysed by 3-dehydroshikimate dehydratase: N234_30945.
* L-Glutamate + L-Cysteine => gamma-L-Glutamyl-L-cysteine. ATP + L-Glutamate + L-Cysteine <=> ADP + Orthophosphate + gamma-L-Glutamyl-L-cysteine (R00894, EC 6.3.2.2). Catalysed by glutamate---cysteine ligase: N234_01480.
* L-Histidine => Hercynine. L-Histidine + 3 S-Adenosyl-L-methionine + H+ <=> Hercynine + 3 S-Adenosyl-L-homocysteine (R01169, EC 2.1.1.44). Catalysed by L-histidine Nalpha-methyltransferase: N234_15270.
* trans,trans-Farnesyl diphosphate <=> di-trans,poly-cis-Undecaprenyl diphosphate. trans,trans-Farnesyl diphosphate + 8 Isopentenyl diphosphate <=> di-trans,poly-cis-Undecaprenyl diphosphate + 8 Diphosphate (R06447, EC 2.5.1.31). Catalysed by undecaprenyl diphosphate synthase: N234_11440.
* trans,trans-Farnesyl diphosphate <=> all-trans-Octaprenyl diphosphate. trans,trans-Farnesyl diphosphate + 5 Isopentenyl diphosphate <=> all-trans-Octaprenyl diphosphate + 5 Diphosphate (R09248, EC 2.5.1.90). Catalysed by octaprenyl-diphosphate synthase: N234_18350.
* S-Farnesyl protein <=> Protein C-terminal S-farnesyl-L-cysteine. S-Farnesyl protein + H2O <=> Protein C-terminal S-farnesyl-L-cysteine + Peptide (R09845, EC 3.4.24.84). Catalysed by STE24 endopeptidase: N234_15320.
* Acyl-carrier protein + Malonyl-CoA <=> Malonyl-[acyl-carrier protein]. Malonyl-CoA + Acyl-carrier protein <=> CoA + Malonyl-[acyl-carrier protein] (R01626, EC 2.3.1.39). Catalysed by [acyl-carrier-protein] S-malonyltransferase: N234_14610.
* Acetyl-CoA <=> Malonyl-CoA. ATP + Acetyl-CoA + HCO3- <=> ADP + Orthophosphate + Malonyl-CoA (R00742, EC 6.4.1.2). Catalysed by acetyl-CoA carboxylase, biotin carboxylase subunit: N234_03220, N234_18015, N234_29085; acetyl-CoA carboxylase carboxyl transferase subunit alpha: N234_05770; acetyl-CoA carboxylase carboxyl transferase subunit beta: N234_14815; acetyl-CoA carboxylase biotin carboxyl carrier protein: N234_03225, N234_03230, N234_18010, N234_29080, N234_29090; acetyl-CoA/propionyl-CoA/long-chain acyl-CoA carboxylase, biotin carboxylase, biotin carboxyl carrier protein: N234_34730.
* Acetaldehyde <=> Acetate. Acetaldehyde + NAD+ + H2O <=> Acetate + NADH + H+ (R00710, EC 1.2.1.3). Catalysed by aldehyde dehydrogenase (NAD+): N234_03770, N234_11175, N234_12630, N234_23300, N234_29465, N234_36370.
* Acetate <=> Acetyl-CoA. ATP + Acetate + CoA <=> AMP + Diphosphate + Acetyl-CoA (R00235, EC 6.2.1.1). Catalysed by acetyl-CoA synthetase: N234_05640, N234_08365, N234_08635, N234_12565, N234_14385, N234_22680, N234_25040, N234_26585, N234_28105.
* Propanoyl-CoA + Acetyl-CoA <=> 2-Methylacetoacetyl-CoA. Propanoyl-CoA + Acetyl-CoA <=> CoA + 2-Methylacetoacetyl-CoA (R00927, EC 2.3.1.16). Catalysed by acetyl-CoA acyltransferase: N234_07620, N234_24635, N234_02240, N234_10955.
* Acetaldehyde <=> Acetate. Acetaldehyde + NADP+ + H2O <=> Acetate + NADPH + H+ (R00711, EC 1.2.1.-). Catalysed by aldehyde dehydrogenase: N234_31410.
* Malonyl-CoA <=> Dodecanoyl-[acyl-carrier protein]. Malonyl-CoA + Acetyl-CoA <=> Dodecanoyl-[acyl-carrier protein] (R11671). Catalysed by 3-oxoacyl-[acyl-carrier protein] reductase: fabG (N234_03760), N234_04365, N234_06380, N234_14605, N234_17975, fabG (N234_21065), N234_21385, N234_21870, N234_22395, N234_27635, fabG (N234_34095), N234_34565, N234_35185, N234_35190, N234_36645, N234_37195; enoyl-[acyl-carrier protein] reductase I: N234_03370, N234_13915; [acyl-carrier-protein] S-malonyltransferase: N234_14610.
* 4-Hydroxybenzoyl-CoA <=> 4-Hydroxybenzoate. 4-Hydroxybenzoyl-CoA + H2O <=> 4-Hydroxybenzoate + CoA (R01301, EC 3.1.2.23). Catalysed by 4-hydroxybenzoyl-CoA thioesterase: N234_03105, N234_14065, N234_23135.
* L-Aspartate <=> Oxaloacetate. L-Aspartate + 2-Oxoglutarate <=> Oxaloacetate + L-Glutamate (R00355, EC 2.6.1.1). Catalysed by aspartate aminotransferase: N234_09030, N234_29050, N234_29325, N234_29385.
* Pyruvate <=> Phosphoenolpyruvate. ATP + Pyruvate + H2O <=> AMP + Phosphoenolpyruvate + Orthophosphate (R00199, EC 2.7.9.2). Catalysed by pyruvate, water dikinase: N234_08640, N234_11375.
* Pyruvate <=> Phosphoenolpyruvate. ATP + Pyruvate <=> ADP + Phosphoenolpyruvate (R00200, EC 2.7.1.40). Catalysed by pyruvate kinase: N234_02805, N234_12040, N234_20115, N234_23000.
* Pyruvate <=> Acetyl-CoA. Pyruvate + CoA + NAD+ <=> Acetyl-CoA + CO2 + NADH + H+ (R00209, EC 1.2.1.104). Catalysed by pyruvate dehydrogenase E1 component subunit alpha: N234_08630; pyruvate dehydrogenase E1 component subunit beta: N234_08625; pyruvate dehydrogenase E1 component: aceE (N234_06870), aceE (N234_10625), aceE (N234_22355); dihydrolipoyl dehydrogenase: N234_06885, N234_13475, N234_26550, N234_30790; pyruvate dehydrogenase E2 component (dihydrolipoyllysine-residue acetyltransferase): N234_06875, N234_08620, N234_21665.
* Oxaloacetate <=> Phosphoenolpyruvate. GTP + Oxaloacetate <=> GDP + Phosphoenolpyruvate + CO2 (R00431, EC 4.1.1.32). Catalysed by phosphoenolpyruvate carboxykinase (GTP): N234_20720.
* Oxaloacetate <=> Phosphoenolpyruvate. ITP + Oxaloacetate <=> IDP + Phosphoenolpyruvate + CO2 (R00726, EC 4.1.1.32). Catalysed by phosphoenolpyruvate carboxykinase (GTP): N234_20720.
* 4-Coumarate <=> 4-Hydroxystyrene. 4-Coumarate <=> 4-Hydroxystyrene + CO2 (R02952, EC 4.1.1.102). Catalysed by flavin prenyltransferase: N234_18905.
* Sinapyl alcohol <=> Syringyl lignin (R03919, EC 1.11.1.21). Catalysed by catalase-peroxidase: N234_15660.
* Dopamine <=> 3,4-Dihydroxyphenylacetaldehyde. Dopamine + H2O + Oxygen <=> 3,4-Dihydroxyphenylacetaldehyde + Ammonia + Hydrogen peroxide (R04300, EC 1.4.3.4). Catalysed by monoamine oxidase: N234_34470, N234_34540.
* L-Tyrosine <=> 3-(4-Hydroxyphenyl)pyruvate. L-Tyrosine + 2-Oxoglutarate <=> 3-(4-Hydroxyphenyl)pyruvate + L-Glutamate (R00734, EC 2.6.1.1, 2.6.1.57, 2.6.1.9). Catalysed by aspartate aminotransferase: N234_09030, N234_29050, N234_29325, N234_29385; histidinol-phosphate aminotransferase: N234_04010, N234_19170; aromatic-amino-acid transaminase: N234_05415, N234_26435.
* Coniferyl alcohol <=> Guaiacyl lignin (R02596, EC 1.11.1.21). Catalysed by catalase-peroxidase: N234_15660.
* 4-Coumaryl alcohol <=> p-Hydroxyphenyl lignin (R04007, EC 1.11.1.21). Catalysed by catalase-peroxidase: N234_15660.
* Dimethylallyl diphosphate <=> tRNA containing 6-isopentenyladenosine. Dimethylallyl diphosphate + tRNA adenine <=> Diphosphate + tRNA containing 6-isopentenyladenosine (R01122, EC 2.5.1.75). Catalysed by tRNA dimethylallyltransferase: miaA (N234_17505).
* Dimethylallyl diphosphate <=> 1-Hydroxy-2-methyl-2-butenyl 4-diphosphate. Dimethylallyl diphosphate + 2 Oxidized ferredoxin + H2O <=> 1-Hydroxy-2-methyl-2-butenyl 4-diphosphate + 2 Reduced ferredoxin + 2 H+ (R08210, EC 1.17.7.4). Catalysed by 4-hydroxy-3-methylbut-2-en-1-yl diphosphate reductase: N234_17305, N234_32365.
* Menaquinone <=> Menaquinol. Menaquinone + H+ + NADH <=> Menaquinol + NAD+ (R02964, EC 1.6.5.2). Catalysed by NAD(P)H dehydrogenase (quinone): N234_05925, N234_33055, N234_36945; NAD(P)H dehydrogenase (quinone): N234_06225, N234_06500, N234_22340, N234_32185; NAD(P)H dehydrogenase (quinone): N234_34920.
* Phenazine-1-carboxylate <=> 1-Hydroxyphenazine. Phenazine-1-carboxylate + NADH + Oxygen + H+ <=> 1-Hydroxyphenazine + NAD+ + CO2 + H2O (R11578, EC 1.14.13.218). Catalysed by 5-methylphenazine-1-carboxylate 1-monooxygenase: N234_02860.
* Phylloquinol <=> Phylloquinone. Phylloquinone + NADH + H+ <=> Phylloquinol + NAD+ (R03816, EC 1.6.5.2). Catalysed by NAD(P)H dehydrogenase (quinone): N234_05925, N234_33055, N234_36945; NAD(P)H dehydrogenase (quinone): N234_06225, N234_06500, N234_22340, N234_32185; NAD(P)H dehydrogenase (quinone): N234_34920.
* L-Valine <=> 3-Methyl-2-oxobutanoic acid. L-Valine + Pyruvate <=> 3-Methyl-2-oxobutanoic acid + L-Alanine (R01215, EC 2.6.1.66). Catalysed by alanine-synthesizing transaminase: N234_13180.
* 2-Oxoglutarate <=> Succinyl-CoA. 2-Oxoglutarate + CoA + NAD+ <=> Succinyl-CoA + CO2 + NADH + H+ (R08549, EC 1.2.1.105). Catalysed by 2-oxoglutarate dehydrogenase E1 component: N234_13485; dihydrolipoyl dehydrogenase: N234_06885, N234_13475, N234_26550, N234_30790; 2-oxoglutarate dehydrogenase E2 component (dihydrolipoamide succinyltransferase): N234_13480.
* L-Glutamate <=> 2-Oxoglutarate. 2 L-Glutamate + NADP+ <=> L-Glutamine + 2-Oxoglutarate + NADPH + H+ (R00114, EC 1.4.1.13). Catalysed by glutamate synthase (NADPH) large chain: N234_19250; glutamate synthase (NADPH) small chain: gltD (N234_19245).
* L-Glutamate <=> L-Glutamyl 5-phosphate. ATP + L-Glutamate <=> ADP + L-Glutamyl 5-phosphate (R00239, EC 2.7.2.11). Catalysed by glutamate 5-kinase: N234_18325.
* L-Glutamate <=> N-Acetyl-L-glutamate. Acetyl-CoA + L-Glutamate <=> CoA + N-Acetyl-L-glutamate (R00259, EC 2.3.1.1). Catalysed by amino-acid N-acetyltransferase: N234_01175, N234_22885, N234_23645, N234_37645; glutamate N-acetyltransferase / amino-acid N-acetyltransferase: argJ (N234_18415); amino-acid N-acetyltransferase: N234_13575.
* N-Acetyl-L-glutamate <=> N-Acetyl-L-glutamate 5-phosphate. ATP + N-Acetyl-L-glutamate <=> ADP + N-Acetyl-L-glutamate 5-phosphate (R02649, EC 2.7.2.8). Catalysed by acetylglutamate kinase: N234_00830.
* L-Glutamate + L-Aspartate 4-semialdehyde <=> 2-Oxoglutarate + L-2,4-Diaminobutanoate (R06977, EC 2.6.1.76). Catalysed by diaminobutyrate-2-oxoglutarate transaminase: N234_30125.
* Uroporphyrinogen I <=> Coproporphyrinogen I. Uroporphyrinogen I <=> Coproporphyrinogen I + 4 CO2 (R04972, EC 4.1.1.37). Catalysed by uroporphyrinogen decarboxylase: hemE.
* Heme <=> Heme O. Heme + H2O + trans,trans-Farnesyl diphosphate <=> Heme O + Diphosphate (R07411, EC 2.5.1.141). Catalysed by heme o synthase: N234_01635.
* Heme O <=> Heme A. Heme O + H2O + 2 Acceptor <=> Heme A + 2 Reduced acceptor (R07412, EC 1.17.99.9). Catalysed by heme a synthase: N234_01630.
* 3-Phospho-D-glycerate <=> 3-Phospho-D-glyceroyl phosphate. ATP + 3-Phospho-D-glycerate <=> ADP + 3-Phospho-D-glyceroyl phosphate (R01512, EC 2.7.2.3). Catalysed by phosphoglycerate kinase: N234_02800, N234_28285.
* 3-Phospho-D-glycerate <=> 3-Phosphonooxypyruvate. 3-Phospho-D-glycerate + NAD+ <=> 3-Phosphonooxypyruvate + NADH + H+ (R01513, EC 1.1.1.95). Catalysed by D-3-phosphoglycerate dehydrogenase / 2-oxoglutarate reductase: N234_03275, N234_09380, N234_20725, N234_25010, N234_26320, N234_29110.
* L-Serine <=> Pyruvate. L-Serine <=> Pyruvate + Ammonia (R00220, EC 4.3.1.17, 4.3.1.19). Catalysed by L-serine dehydratase: N234_20240; threonine dehydratase: N234_02065, N234_15290, N234_29265.
* L-Serine <=> O-Phospho-L-serine. O-Phospho-L-serine + H2O <=> L-Serine + Orthophosphate (R00582, EC 3.1.3.3). Catalysed by phosphoserine phosphatase: N234_07245.
* O-Phospho-L-serine <=> 3-Phosphonooxypyruvate. O-Phospho-L-serine + 2-Oxoglutarate <=> 3-Phosphonooxypyruvate + L-Glutamate (R04173, EC 2.6.1.52). Catalysed by phosphoserine aminotransferase: N234_04000.
* L-Cystathionine <=> L-Homocysteine. L-Cystathionine + H2O <=> L-Homocysteine + Ammonia + Pyruvate (R01286, EC 4.4.1.13). Catalysed by cysteine-S-conjugate beta-lyase: N234_07220, N234_28610, N234_35290, N234_36655.
* L-Homocysteine <=> L-Methionine. 5-Methyltetrahydrofolate + L-Homocysteine <=> Tetrahydrofolate + L-Methionine (R00946, EC 2.1.1.13). Catalysed by 5-methyltetrahydrofolate--homocysteine methyltransferase: N234_00540, N234_00545.
* 2-(2'-Methylthio)ethylmalic acid <=> 3-(2'-Methylthio)ethylmalic acid (R08620, EC 4.2.1.170). Catalysed by 3-isopropylmalate/(R)-2-methylmalate dehydratase large subunit: N234_14870, N234_21165, N234_23660, N234_23690, N234_37620.
* 2-Oxo-5-methylthiopentanoic acid <=> Homomethionine. 2-Oxo-5-methylthiopentanoic acid + L-Amino acid <=> Homomethionine + 2-Oxo acid (R08622, EC 2.6.1.-). Catalysed by branched-chain amino acid aminotransferase: N234_02770, N234_08975.
* L-Homocysteine <=> L-Methionine. 5-Methyltetrahydropteroyltri-L-glutamate + L-Homocysteine <=> Tetrahydropteroyltri-L-glutamate + L-Methionine (R04405, EC 2.1.1.14). Catalysed by 5-methyltetrahydropteroyltriglutamate--homocysteine methyltransferase: N234_29705.
* D-Glycerate <=> 2-Phospho-D-glycerate. D-Glycerate + ATP <=> 2-Phospho-D-glycerate + ADP (R08572, EC 2.7.1.165). Catalysed by glycerate 2-kinase: N234_12035; glycerate 2-kinase: N234_02305, N234_20110, N234_22995.
* 2-Phospho-D-glycerate <=> Phosphoenolpyruvate. 2-Phospho-D-glycerate <=> Phosphoenolpyruvate + H2O (R00658, EC 4.2.1.11). Catalysed by enolase 1/2/3: eno (N234_05610), eno (N234_23005).
* 2-Phospho-D-glycerate <=> 3-Phospho-D-glycerate (R01518, EC 5.4.2.11). Catalysed by 2,3-bisphosphoglycerate-dependent phosphoglycerate mutase: gpmA (N234_01535); 2,3-bisphosphoglycerate-dependent phosphoglycerate mutase: N234_02380.
* Ammonia <=> L-Glutamine. L-Glutamine + H2O <=> L-Glutamate + Ammonia (R00256, EC 3.5.1.38, 6.3.5.5). Catalysed by carbamoyl-phosphate synthase large subunit: carB; carbamoyl-phosphate synthase small subunit: N234_14055; glutamin-(asparagin-)ase: N234_11060.
* L-Proline <=> (S)-1-Pyrroline-5-carboxylate. L-Proline + NAD+ <=> (S)-1-Pyrroline-5-carboxylate + NADH + H+ (R01248, EC 1.5.1.2). Catalysed by pyrroline-5-carboxylate reductase: N234_17685.
* L-Proline <=> (S)-1-Pyrroline-5-carboxylate. L-Proline + NADP+ <=> (S)-1-Pyrroline-5-carboxylate + NADPH + H+ (R01251, EC 1.5.1.2). Catalysed by pyrroline-5-carboxylate reductase: N234_17685.
* L-Proline <=> (S)-1-Pyrroline-5-carboxylate. L-Proline + Quinone <=> (S)-1-Pyrroline-5-carboxylate + Hydroquinone (R01253, EC 1.5.5.2). Catalysed by RHH-type transcriptional regulator, proline utilization regulon repressor / proline dehydrogenase / delta 1-pyrroline-5-carboxylate dehydrogenase: putA (N234_20295).
* ATP + Glycerol <=> ADP + sn-Glycerol 3-phosphate (R00847, EC 2.7.1.30). Catalysed by glycerol kinase: glpK (N234_14305).
* Links Glycerol and Glycerone. Glycerol + NAD+ <=> Glycerone + NADH + H+ (R01034, EC 1.1.1.6). Catalysed by glycerol dehydrogenase: N234_11310.
* Links D-Glyceraldehyde and D-Glycerate. D-Glyceraldehyde + NAD+ + H2O <=> D-Glycerate + NADH + H+ (R01752, EC 1.2.1.3). Catalysed by aldehyde dehydrogenase (NAD+): N234_03770, N234_11175, N234_12630, N234_23300, N234_29465, N234_36370.
* Links Triacylglycerol and 1,2-Diacyl-sn-glycerol. Triacylglycerol + H2O <=> 1,2-Diacyl-sn-glycerol + Fatty acid (R02250, EC 3.1.1.3). Catalysed by triacylglycerol lipase: N234_06565.
* Phosphatidate <=> CDP-diacylglycerol. CDP-diacylglycerol + H2O <=> CMP + Phosphatidate (R01797, EC 3.6.1.26). Catalysed by CDP-diacylglycerol pyrophosphatase: N234_32300.
* CDP-diacylglycerol <=> Phosphatidylserine. CDP-diacylglycerol + L-Serine <=> CMP + Phosphatidylserine (R01800, EC 2.7.8.8). Catalysed by CDP-diacylglycerol---serine O-phosphatidyltransferase: N234_04875, N234_26690.
* Phosphatidylserine <=> Phosphatidylethanolamine. Phosphatidylserine <=> Phosphatidylethanolamine + CO2 (R02055, EC 4.1.1.65). Catalysed by phosphatidylserine decarboxylase: N234_04870.
* Phosphatidylethanolamine <=> Phosphatidate. Phosphatidylethanolamine + H2O <=> Ethanolamine + Phosphatidate (R02051, EC 3.1.4.4). Catalysed by phospholipase D1/2: N234_25470.
* Phosphatidate <=> CDP-diacylglycerol. CTP + Phosphatidate <=> Diphosphate + CDP-diacylglycerol (R01799, EC 2.7.7.41). Catalysed by phosphatidate cytidylyltransferase: N234_11435, N234_11660.
* Phosphatidylcholine <=> Phosphatidate. Phosphatidylcholine + H2O <=> Phosphatidate + Choline (R01310, EC 3.1.4.4). Catalysed by phospholipase D1/2: N234_25470.
* Phosphatidate <=> 1-Acyl-sn-glycerol 3-phosphate. Phosphatidate + CoA <=> 1-Acyl-sn-glycerol 3-phosphate + Acyl-CoA (R02241, EC 2.3.1.51). Catalysed by 1-acyl-sn-glycerol-3-phosphate acyltransferase: N234_02510, N234_16695.
* Phosphatidylcholine <=> 1,2-Diacyl-sn-glycerol. Phosphatidylcholine + H2O <=> 1,2-Diacyl-sn-glycerol + Choline phosphate (R01312, EC 3.1.4.3). Catalysed by phospholipase C: N234_26865.
* 1,2-Diacyl-sn-glycerol <=> Phosphatidate. ATP + 1,2-Diacyl-sn-glycerol <=> ADP + Phosphatidate (R02240, EC 2.7.1.107). Catalysed by diacylglycerol kinase (ATP): N234_04815.
* Phosphatidylethanolamine <=> 1,2-Diacyl-sn-glycerol. Phosphatidylethanolamine + H2O <=> 1,2-Diacyl-sn-glycerol + Ethanolamine phosphate (R02052, EC 3.1.4.3). Catalysed by phospholipase C: N234_26865.
* ADP <=> ATP. ATP + NDP <=> ADP + Nucleoside triphosphate (R00331, EC 2.7.4.6). Catalysed by nucleoside-diphosphate kinase: N234_13695.
